Lactobacillus plantarum strain RI-510 (Tjmoutinho/Lactobacillus): Alanine, aspartate and glutamate metabolism
Organism: Lactiplantibacillus plantarum
14 reactions and 20 genes.
The model file names no subsystems; reactions are grouped by the subsystem or pathway that their identifiers have in BiGG, VMH, KEGG or MetaCyc, so a group may be only a fragment of its pathway.

reaction | equation | compartment | EC | gene rule | PMID
rxn00509_c: Succinate-semialdehyde:NADP+ oxidoreductase | H2O + NADP + 4-Oxobutanoate => NADPH + Succinate + 2 H+ | cytosol | 1.2.1.16, 1.2.1.79 | 1590_._373_._peg_._3211 | -
rxn00345_c: N-Acetyl-L-aspartate amidohydrolase | H2O + N-Acetyl-L-aspartate <=> Acetate + L-Aspartate | cytosol | 3.5.1.15 | 1590_._373_._peg_._3051 | -
rxn00416_c: L-aspartate:L-glutamine amido-ligase (AMP-forming) | H2O + ATP + L-Aspartate + L-Glutamine => PPi + AMP + L-Glutamate + 2 H+ + L-Asparagine | cytosol | 6.3.5.4 | 1590_._373_._peg_._109 or 1590_._373_._peg_._1967 | -
rxn00187_c: L-Glutamate:ammonia ligase (ADP-forming) | ATP + NH3 + L-Glutamate => ADP + Phosphate + L-Glutamine + H+ | cytosol | 6.3.1.2 | 1590_._373_._peg_._3108 | -
rxn00184_c: L-Glutamate:NADP+ oxidoreductase (deaminating) | H2O + NADP + L-Glutamate <=> NADPH + NH3 + 2-Oxoglutarate + H+ | cytosol | 1.4.1.3, 1.4.1.4 | 1590_._373_._peg_._1950 | -
rxn00260_c: L-Aspartate:2-oxoglutarate aminotransferase | 2-Oxoglutarate + L-Aspartate <=> L-Glutamate + Oxaloacetate | cytosol | 2.6.1.1 | 1590_._373_._peg_._1421 or 1590_._373_._peg_._2064 or 1590_._373_._peg_._2615 or 1590_._373_._peg_._2617 or 1590_._373_._peg_._2781 or 1590_._373_._peg_._514 or 1590_._373_._peg_._515 | -
rxn00194_c: L-glutamate 1-carboxy-lyase (4-aminobutanoate-forming) | L-Glutamate + H+ => CO2 + GABA | cytosol | 4.1.1.15 | 1590_._373_._peg_._1206 | -
rxn00342_c: L-Asparagine amidohydrolase | H2O + L-Asparagine => NH3 + L-Aspartate | cytosol | 3.5.1.1, 3.5.1.38 | 1590_._373_._peg_._1504 | -
rxn00340_c: L-Aspartate:ammonia ligase (AMP-forming) | ATP + NH3 + L-Aspartate => PPi + AMP + 2 H+ + L-Asparagine | cytosol | 6.3.1.1, 6.3.5.4 | 1590_._373_._peg_._1987 | -
rxn01434_c: L-Citrulline:L-aspartate ligase (AMP-forming) | ATP + L-Aspartate + Citrulline <=> PPi + AMP + 2 H+ + L-Argininosuccinate | cytosol | 6.3.4.5 | 1590_._373_._peg_._966 | -
rxn00802_c: 2-(Nomega-L-arginino)succinate arginine-lyase (fumarate-forming) | L-Argininosuccinate <=> L-Arginine + Fumarate | cytosol | 4.3.2.1 | 1590_._373_._peg_._967 | -
rxn00347_c: L-Aspartate ammonia-lyase | L-Aspartate <=> NH3 + Fumarate | cytosol | 3.5.1.38, 4.3.1.1 | 1590_._373_._peg_._381 | -
rxn00508_c: Succinate-semialdehyde:NAD+ oxidoreductase | H2O + NAD + 4-Oxobutanoate => NADH + Succinate + 2 H+ | cytosol | 1.2.1.16, 1.2.1.24 | 1590_._373_._peg_._3211 | -
rxn00113_c: Carbon-dioxide:ammonia ligase (ADP-forming,carbamate-phosphorylating) | H2O + 2 ATP + CO2 + NH3 <=> 2 ADP + Phosphate + 3 H+ + Carbamoylphosphate | cytosol | 6.3.4.16, 6.3.4.16- | 1590_._373_._peg_._2543 | -

Genes: 1590_._373_._peg_._3211, 1590_._373_._peg_._109, 1590_._373_._peg_._1967, 1590_._373_._peg_._967, 1590_._373_._peg_._3051, 1590_._373_._peg_._1987, 1590_._373_._peg_._3108, 1590_._373_._peg_._2543, 1590_._373_._peg_._1950, 1590_._373_._peg_._1421, 1590_._373_._peg_._2064, 1590_._373_._peg_._2615, 1590_._373_._peg_._2617, 1590_._373_._peg_._2781, 1590_._373_._peg_._514, 1590_._373_._peg_._515, 1590_._373_._peg_._1206, 1590_._373_._peg_._966, 1590_._373_._peg_._1504, 1590_._373_._peg_._381